One subsystem of S15_minglc_871_04-11-2021 (andreas-wagner-uzh/community-assembly-2022), a genome-scale metabolic model of an organism or community that the file does not name: 10 reactions.
The model file names no subsystems; reactions are grouped by the subsystem or pathway that their identifiers have in BiGG, VMH, KEGG or MetaCyc, so a group may be only a fragment of its pathway.

1. L-1-Pyrroline-3-hydroxy-5-carboxylate:NAD+ oxidoreductase
   2 H2O + NAD + 3-Hydroxy-L-1-pyrroline-5-carboxylate → NADH + H+ + (2S,4R)-2-amino-4-hydroxypentanedioate  (cytosol)

2. N4-Acetylaminobutanal:NAD+ oxidoreductase
   H2O + NAD + N4-Acetylaminobutanal → NADH + H+ + 4-Acetamidobutanoate  (cytosol)

3. L-Arginine iminohydrolase
   H2O + L-Arginine ⇌ NH3 + citr-L  (cytosol)

4. L-Arginine:oxygen 2-oxidoreductase (decarboxylating)
   O2 + L-Arginine → H2O + CO2 + 4-Guanidinobutanamide  (cytosol)

5. Spermidine:(acceptor) oxidoreductase
   H2O + O2 + Spermidine → H2O2 + 4-Aminobutanal + 1,3-Propanediamine  (cytosol)

6. 4-Aminobutyraldehyde:NAD+ oxidoreductase
   H2O + NADP + 4-Aminobutanal → NADPH + H+ + 4abut  (cytosol)

7. L-Arginine:glycine amidinotransferase
   L-Arginine + 4abut → Ornithine + 4-Guanidinobutanoate  (cytosol)

8. L-Ornithine carboxy-lyase
   Ornithine → CO2 + Putrescine  (cytosol)

9. L-Ornithine ammonia-lyase(cyclizing)
   Ornithine ⇌ NH3 + L-Proline  (cytosol)

10. L-Ornithine:2-oxo-acid aminotransferase
   2-Oxoglutarate + Ornithine ⇌ L-Glutamate + glu5sa  (cytosol)

Subsystem: Arginine and proline metabolism